One subsystem of Gut microbiome atlas model msp_0312, a genome-scale metabolic model of Firmicutes bacterium CAG:110 (metagenomic species pangenome msp_0312): 7 reactions.
The model file names no subsystems; reactions are grouped by the subsystem or pathway that their identifiers have in BiGG, VMH, KEGG or MetaCyc, so a group may be only a fragment of its pathway.

1. ATP:D-glucose 6-phosphotransferase, EC 2.7.1.1, 2.7.1.2
   ATP + D-Glucose -> ADP + D-glucose-6-phosphate  (cytosol)

2. myo-Inositol:NAD+ 2-oxidoreductase, EC 1.1.1.18
   NADH + H+ + 2-Inosose -> NAD + L-Inositol  (cytosol)

3. 1D-myo-Inositol 3-phosphate phosphahydrolase, EC 3.1.3.25
   H2O + Inositol 3-phosphate -> Phosphate + H+ + L-Inositol  (cytosol)

4. dTTP:alpha-D-glucose-1-phosphate thymidylyltransferase, EC 2.7.7.24, 2.7.7.33
   Glucose-1-phosphate + TTP <-> PPi + dTDPglucose  (cytosol)

5. dTDPglucose 4,6-hydro-lyase, EC 4.2.1.46
   dTDPglucose -> H2O + dTDP-4-oxo-6-deoxy-D-glucose  (cytosol)

6. dTDP-4-dehydro-6-deoxy-D-glucose 3,5-epimerase, EC 5.1.3.13
   dTDP-4-oxo-6-deoxy-D-glucose <-> dTDP-4-oxo-L-rhamnose  (cytosol)

7. dTDP-6-deoxy-L-mannose:NADP+ 4-oxidoreductase, EC 1.1.1.133
   NADPH + H+ + dTDP-4-oxo-L-rhamnose -> NADP + dTDP-rhamnose  (cytosol)

Subsystem: Streptomycin biosynthesis